A KEGG organism pathway
Organism: Magnetospirillum gryphiswaldense MSR-1 (Prokaryotes > Bacteria > Alphaproteobacteria > Magnetospirillum)
Projected from a reference pathway through KEGG orthologs, so not all of it need apply to this organism.

Reaction sequence 1:
1) Pyruvate => (S)-2-Acetolactate. (S)-2-Acetolactate + CO2 <=> 2 Pyruvate (R00226, EC 2.2.1.6). Catalysed by acetolactate synthase I/II/III large subunit: ilvI (MSR1_17710); acetolactate synthase I/III small subunit: ilvH (MSR1_17720).
2) (S)-2-Acetolactate <=> 3-Hydroxy-3-methyl-2-oxobutanoic acid (R05071, EC 1.1.1.86). Catalysed by ketol-acid reductoisomerase: ilvC (MSR1_17730).
3) 3-Hydroxy-3-methyl-2-oxobutanoic acid => (R)-2,3-Dihydroxy-3-methylbutanoate. (R)-2,3-Dihydroxy-3-methylbutanoate + NADP+ <=> 3-Hydroxy-3-methyl-2-oxobutanoic acid + NADPH + H+ (R04440, EC 1.1.1.86). Catalysed by ketol-acid reductoisomerase: ilvC.
Alternative to steps 2-3: (S)-2-Acetolactate => (R)-2,3-Dihydroxy-3-methylbutanoate. (R)-2,3-Dihydroxy-3-methylbutanoate + NADP+ <=> (S)-2-Acetolactate + NADPH + H+ (R04439, EC 1.1.1.86). Catalysed by ketol-acid reductoisomerase: ilvC.
4) (R)-2,3-Dihydroxy-3-methylbutanoate => 3-Methyl-2-oxobutanoic acid. (R)-2,3-Dihydroxy-3-methylbutanoate <=> 3-Methyl-2-oxobutanoic acid + H2O (R04441, EC 4.2.1.9). Catalysed by dihydroxy-acid dehydratase: ilvD (MSR1_12320).
5) 3-Methyl-2-oxobutanoic acid <=> L-Valine. L-Valine + 2-Oxoglutarate <=> 3-Methyl-2-oxobutanoic acid + L-Glutamate (R01214, EC 2.6.1.42). Catalysed by branched-chain amino acid aminotransferase: dat_2 (MSR1_24770), ilvE (MSR1_35160).
6) New starting compound: 2-Oxobutanoate => (S)-2-Aceto-2-hydroxybutanoate. Pyruvate + 2-Oxobutanoate <=> (S)-2-Aceto-2-hydroxybutanoate + CO2 (R08648, EC 2.2.1.6). Catalysed by acetolactate synthase I/II/III large subunit: ilvI; acetolactate synthase I/III small subunit: ilvH.
7) (S)-2-Aceto-2-hydroxybutanoate <=> (R)-3-Hydroxy-3-methyl-2-oxopentanoate (R05069, EC 1.1.1.86). Catalysed by ketol-acid reductoisomerase: ilvC.
8) (R)-3-Hydroxy-3-methyl-2-oxopentanoate => (R)-2,3-Dihydroxy-3-methylpentanoate. (R)-2,3-Dihydroxy-3-methylpentanoate + NADP+ <=> (R)-3-Hydroxy-3-methyl-2-oxopentanoate + NADPH + H+ (R05068, EC 1.1.1.86). Catalysed by ketol-acid reductoisomerase: ilvC.
9) (R)-2,3-Dihydroxy-3-methylpentanoate => (S)-3-Methyl-2-oxopentanoic acid. (R)-2,3-Dihydroxy-3-methylpentanoate <=> (S)-3-Methyl-2-oxopentanoic acid + H2O (R05070, EC 4.2.1.9). Catalysed by dihydroxy-acid dehydratase: ilvD.
10) (S)-3-Methyl-2-oxopentanoic acid <=> L-Isoleucine. L-Isoleucine + 2-Oxoglutarate <=> (S)-3-Methyl-2-oxopentanoic acid + L-Glutamate (R02199, EC 2.6.1.42). Catalysed by branched-chain amino acid aminotransferase: dat_2, ilvE.

Reaction sequence 2:
1) L-Aspartate => 4-Phospho-L-aspartate. ATP + L-Aspartate <=> ADP + 4-Phospho-L-aspartate (R00480, EC 2.7.2.4). Catalysed by aspartate kinase: lysC (MSR1_26060).
2) 4-Phospho-L-aspartate => L-Aspartate 4-semialdehyde. L-Aspartate 4-semialdehyde + Orthophosphate + NADP+ <=> 4-Phospho-L-aspartate + NADPH + H+ (R02291, EC 1.2.1.11). Catalysed by aspartate-semialdehyde dehydrogenase: asd (MSR1_39770).
3) L-Aspartate 4-semialdehyde => (2S,4S)-4-Hydroxy-2,3,4,5-tetrahydrodipicolinate. L-Aspartate 4-semialdehyde + Pyruvate <=> (2S,4S)-4-Hydroxy-2,3,4,5-tetrahydrodipicolinate + H2O (R10147, EC 4.3.3.7). Catalysed by 4-hydroxy-tetrahydrodipicolinate synthase: dapA (MSR1_12340), yagE (MSR1_16460).
4) (2S,4S)-4-Hydroxy-2,3,4,5-tetrahydrodipicolinate => 2,3,4,5-Tetrahydrodipicolinate. 2,3,4,5-Tetrahydrodipicolinate + NAD+ + H2O <=> (2S,4S)-4-Hydroxy-2,3,4,5-tetrahydrodipicolinate + NADH + H+ (R04198, EC 1.17.1.8). Catalysed by 4-hydroxy-tetrahydrodipicolinate reductase: dapB (MSR1_34540). Alternatively: 2,3,4,5-Tetrahydrodipicolinate + NADP+ + H2O <=> (2S,4S)-4-Hydroxy-2,3,4,5-tetrahydrodipicolinate + NADPH + H+ (R04199, EC 1.17.1.8). Catalysed by 4-hydroxy-tetrahydrodipicolinate reductase: dapB.
5) 2,3,4,5-Tetrahydrodipicolinate => N-Succinyl-2-L-amino-6-oxoheptanedioate. Succinyl-CoA + 2,3,4,5-Tetrahydrodipicolinate + H2O <=> CoA + N-Succinyl-2-L-amino-6-oxoheptanedioate (R04365, EC 2.3.1.117). Catalysed by 2,3,4,5-tetrahydropyridine-2,6-dicarboxylate N-succinyltransferase: dapD (MSR1_32760).
6) N-Succinyl-2-L-amino-6-oxoheptanedioate => N-Succinyl-LL-2,6-diaminoheptanedioate. N-Succinyl-LL-2,6-diaminoheptanedioate + 2-Oxoglutarate <=> N-Succinyl-2-L-amino-6-oxoheptanedioate + L-Glutamate (R04475, EC 2.6.1.17). Catalysed by acetylornithine/N-succinyldiaminopimelate aminotransferase: aruC (MSR1_33980); N-succinyldiaminopimelate aminotransferase: dapC (MSR1_01550).
7) N-Succinyl-LL-2,6-diaminoheptanedioate => LL-2,6-Diaminoheptanedioate. N-Succinyl-LL-2,6-diaminoheptanedioate + H2O <=> Succinate + LL-2,6-Diaminoheptanedioate (R02734, EC 3.5.1.18). Catalysed by succinyl-diaminopimelate desuccinylase: dapE (MSR1_32770).
8) LL-2,6-Diaminoheptanedioate <=> meso-2,6-Diaminoheptanedioate (R02735, EC 5.1.1.7). Catalysed by diaminopimelate epimerase: dapF (MSR1_27420).
9) meso-2,6-Diaminoheptanedioate => L-Lysine. meso-2,6-Diaminoheptanedioate <=> L-Lysine + CO2 (R00451, EC 4.1.1.20). Catalysed by diaminopimelate decarboxylase: lysA (MSR1_27930).

Reaction sequence 3 (genes listed for only part of it):
1) L-Aspartate => 4-Phospho-L-aspartate. Reaction R00480 (lysC), as in step 1 of reaction sequence 2.
2) 4-Phospho-L-aspartate => L-Aspartate 4-semialdehyde. Reaction R02291 (asd), as in step 2 of reaction sequence 2.
3) L-Aspartate 4-semialdehyde => L-Homoserine. L-Homoserine + NAD+ <=> L-Aspartate 4-semialdehyde + NADH + H+ (R01773, EC 1.1.1.3). Catalysed by homoserine dehydrogenase: hom (MSR1_23650). Alternatively: L-Homoserine + NADP+ <=> L-Aspartate 4-semialdehyde + NADPH + H+ (R01775, EC 1.1.1.3). Catalysed by homoserine dehydrogenase: hom.
4) L-Homoserine => O-Succinyl-L-homoserine. Succinyl-CoA + L-Homoserine <=> CoA + O-Succinyl-L-homoserine (R01777, EC 2.3.1.46). Catalysed by homoserine O-acetyltransferase/O-succinyltransferase: metX (MSR1_38940).
5) O-Succinyl-L-homoserine => L-Cystathionine. O-Succinyl-L-homoserine + L-Cysteine <=> L-Cystathionine + Succinate (R03260, EC 2.5.1.48). Catalysed by cystathionine gamma-synthase: metB (MSR1_35640).
6) From the product of step 3: L-Homoserine => O-Phospho-L-homoserine. ATP + L-Homoserine <=> ADP + O-Phospho-L-homoserine (R01771, EC 2.7.1.39). Catalysed by homoserine kinase type II: thrB (MSR1_34780).
7) O-Phospho-L-homoserine => L-Cystathionine. Reaction R13363. No gene is listed for this step.
8) L-Cystathionine => L-Homocysteine. L-Cystathionine + H2O <=> L-Homocysteine + Ammonia + Pyruvate (R01286, EC 4.4.1.13). Catalysed by cysteine-S-conjugate beta-lyase: metC (MSR1_17180).
9) L-Homocysteine => L-Methionine. 5-Methyltetrahydrofolate + L-Homocysteine <=> Tetrahydrofolate + L-Methionine (R00946, EC 2.1.1.13). Catalysed by 5-methyltetrahydrofolate--homocysteine methyltransferase: metH (MSR1_36960).

Reaction sequence 4:
1) 5-Phospho-alpha-D-ribose 1-diphosphate => 1-(5-Phospho-D-ribosyl)-ATP. 1-(5-Phospho-D-ribosyl)-ATP + Diphosphate <=> ATP + 5-Phospho-alpha-D-ribose 1-diphosphate (R01071, EC 2.4.2.17). Catalysed by ATP phosphoribosyltransferase: hisG (MSR1_18410); ATP phosphoribosyltransferase regulatory subunit: hisZ (MSR1_06220).
2) 1-(5-Phospho-D-ribosyl)-ATP => Phosphoribosyl-AMP. 1-(5-Phospho-D-ribosyl)-ATP + H2O <=> Phosphoribosyl-AMP + Diphosphate (R04035, EC 3.6.1.31). Catalysed by phosphoribosyl-ATP pyrophosphohydrolase: hisE (MSR1_31970).
3) Phosphoribosyl-AMP => 5-(5-Phospho-D-ribosylaminoformimino)-1-(5-phosphoribosyl)-imidazole-4-carboxamide. Phosphoribosyl-AMP + H2O <=> 5-(5-Phospho-D-ribosylaminoformimino)-1-(5-phosphoribosyl)-imidazole-4-carboxamide (R04037, EC 3.5.4.19). Catalysed by phosphoribosyl-AMP cyclohydrolase: MSR1_21330.
4) 5-(5-Phospho-D-ribosylaminoformimino)-1-(5-phosphoribosyl)-imidazole-4-carboxamide <=> N-(5'-Phospho-D-1'-ribulosylformimino)-5-amino-1-(5''-phospho-D-ribosyl)-4-imidazolecarboxamide (R04640, EC 5.3.1.16). Catalysed by phosphoribosylformimino-5-aminoimidazole carboxamide ribotide isomerase: hisA (MSR1_32000).
5) N-(5'-Phospho-D-1'-ribulosylformimino)-5-amino-1-(5''-phospho-D-ribosyl)-4-imidazolecarboxamide => D-erythro-1-(Imidazol-4-yl)glycerol 3-phosphate. N-(5'-Phospho-D-1'-ribulosylformimino)-5-amino-1-(5''-phospho-D-ribosyl)-4-imidazolecarboxamide + L-Glutamine <=> D-erythro-1-(Imidazol-4-yl)glycerol 3-phosphate + 1-(5'-Phosphoribosyl)-5-amino-4-imidazolecarboxamide + L-Glutamate (R04558, EC 4.3.2.10). Catalysed by imidazole glycerol-phosphate synthase subunit HisF: hisF_1 (MSR1_23800), hisF_2 (MSR1_31990); imidazole glycerol-phosphate synthase subunit HisH: hisH1_1 (MSR1_23780), hisH1_2 (MSR1_32030).
6) D-erythro-1-(Imidazol-4-yl)glycerol 3-phosphate => 3-(Imidazol-4-yl)-2-oxopropyl phosphate. D-erythro-1-(Imidazol-4-yl)glycerol 3-phosphate <=> 3-(Imidazol-4-yl)-2-oxopropyl phosphate + H2O (R03457, EC 4.2.1.19). Catalysed by imidazoleglycerol-phosphate dehydratase: hisB (MSR1_32040).
7) 3-(Imidazol-4-yl)-2-oxopropyl phosphate => L-Histidinol phosphate. L-Histidinol phosphate + 2-Oxoglutarate <=> 3-(Imidazol-4-yl)-2-oxopropyl phosphate + L-Glutamate (R03243, EC 2.6.1.9). Catalysed by histidinol-phosphate aminotransferase: hisC (MSR1_31300), hisC2 (MSR1_38920).
8) L-Histidinol phosphate => L-Histidinol. L-Histidinol phosphate + H2O <=> L-Histidinol + Orthophosphate (R03013, EC 3.1.3.15). Catalysed by histidinol-phosphatase: hisN (MSR1_25420).
9) L-Histidinol => L-Histidinal. L-Histidinol + NAD+ <=> L-Histidinal + NADH + H+ (R03012, EC 1.1.1.23). Catalysed by histidinol dehydrogenase: hisD (MSR1_18400).
10) L-Histidinal => L-Histidine. L-Histidinal + H2O + NAD+ <=> L-Histidine + NADH + H+ (R01163, EC 1.1.1.23). Catalysed by histidinol dehydrogenase: hisD.

Reaction sequence 5:
1) Phosphoenolpyruvate + D-Erythrose 4-phosphate => 2-Dehydro-3-deoxy-D-arabino-heptonate 7-phosphate. Phosphoenolpyruvate + D-Erythrose 4-phosphate + H2O <=> 2-Dehydro-3-deoxy-D-arabino-heptonate 7-phosphate + Orthophosphate (R01826, EC 2.5.1.54). Catalysed by 3-deoxy-7-phosphoheptulonate synthase: aroH (MSR1_20950).
2) 2-Dehydro-3-deoxy-D-arabino-heptonate 7-phosphate => 3-Dehydroquinate. 2-Dehydro-3-deoxy-D-arabino-heptonate 7-phosphate <=> 3-Dehydroquinate + Orthophosphate (R03083, EC 4.2.3.4). Catalysed by 3-dehydroquinate synthase: aroB_1 (MSR1_30330), aroB_2 (MSR1_31370).
3) 3-Dehydroquinate => 3-Dehydroshikimate. 3-Dehydroquinate <=> 3-Dehydroshikimate + H2O (R03084, EC 4.2.1.10). Catalysed by 3-dehydroquinate dehydratase II: aroQ (MSR1_16770).
4) 3-Dehydroshikimate => Shikimate. Shikimate + NADP+ <=> 3-Dehydroshikimate + NADPH + H+ (R02413, EC 1.1.1.25). Catalysed by shikimate dehydrogenase: aroE (MSR1_30370).
5) Shikimate => Shikimate 3-phosphate. ATP + Shikimate <=> ADP + Shikimate 3-phosphate (R02412, EC 2.7.1.71). Catalysed by shikimate kinase: aroK (MSR1_30320).
6) Shikimate 3-phosphate => 5-O-(1-Carboxyvinyl)-3-phosphoshikimate. Phosphoenolpyruvate + Shikimate 3-phosphate <=> Orthophosphate + 5-O-(1-Carboxyvinyl)-3-phosphoshikimate (R03460, EC 2.5.1.19). Catalysed by 3-phosphoshikimate 1-carboxyvinyltransferase: aroA (MSR1_25880).
7) 5-O-(1-Carboxyvinyl)-3-phosphoshikimate => Chorismate. 5-O-(1-Carboxyvinyl)-3-phosphoshikimate <=> Chorismate + Orthophosphate (R01714, EC 4.2.3.5). Catalysed by chorismate synthase: aroC (MSR1_39610).

Reaction sequence 6:
1) Chorismate => Anthranilate. Chorismate + Ammonia <=> Anthranilate + Pyruvate + H2O (R00985, EC 4.1.3.27). Catalysed by anthranilate synthase component I: trpE (MSR1_13030); anthranilate synthase component II: trpG (MSR1_13890). Alternatively: Chorismate + L-Glutamine <=> Anthranilate + Pyruvate + L-Glutamate (R00986, EC 4.1.3.27). Catalysed by anthranilate synthase component I: trpE; anthranilate synthase component II: trpG.
2) Anthranilate => N-(5-Phospho-D-ribosyl)anthranilate. N-(5-Phospho-D-ribosyl)anthranilate + Diphosphate <=> Anthranilate + 5-Phospho-alpha-D-ribose 1-diphosphate (R01073, EC 2.4.2.18). Catalysed by anthranilate phosphoribosyltransferase: trpD (MSR1_13900).
3) N-(5-Phospho-D-ribosyl)anthranilate <=> 1-(2-Carboxyphenylamino)-1-deoxy-D-ribulose 5-phosphate (R03509, EC 5.3.1.24). Catalysed by phosphoribosylanthranilate isomerase: trpF (MSR1_25720).
4) 1-(2-Carboxyphenylamino)-1-deoxy-D-ribulose 5-phosphate => Indoleglycerol phosphate. 1-(2-Carboxyphenylamino)-1-deoxy-D-ribulose 5-phosphate <=> Indoleglycerol phosphate + CO2 + H2O (R03508, EC 4.1.1.48). Catalysed by indole-3-glycerol phosphate synthase: trpC (MSR1_13910).
5) Indoleglycerol phosphate => L-Tryptophan. L-Serine + Indoleglycerol phosphate <=> L-Tryptophan + D-Glyceraldehyde 3-phosphate + H2O (R02722, EC 4.2.1.20). Catalysed by tryptophan synthase alpha chain: trpA (MSR1_05680); tryptophan synthase beta chain: trpB_1 (MSR1_05670); tryptophan synthase beta chain: trpB_2 (MSR1_38490).

Reaction sequence 7:
1) L-Glutamate => N-Acetyl-L-glutamate. Acetyl-CoA + L-Glutamate <=> CoA + N-Acetyl-L-glutamate (R00259, EC 2.3.1.1). Catalysed by glutamate N-acetyltransferase / amino-acid N-acetyltransferase: argJ (MSR1_33790).
2) N-Acetyl-L-glutamate => N-Acetyl-L-glutamate 5-phosphate. ATP + N-Acetyl-L-glutamate <=> ADP + N-Acetyl-L-glutamate 5-phosphate (R02649, EC 2.7.2.8). Catalysed by acetylglutamate kinase: argB (MSR1_25600).
3) N-Acetyl-L-glutamate 5-phosphate => N-Acetyl-L-glutamate 5-semialdehyde. N-Acetyl-L-glutamate 5-semialdehyde + Orthophosphate + NADP+ <=> N-Acetyl-L-glutamate 5-phosphate + NADPH + H+ (R03443, EC 1.2.1.38). Catalysed by N-acetyl-gamma-glutamyl-phosphate reductase: argC (MSR1_36270).
4) N-Acetyl-L-glutamate 5-semialdehyde => N-Acetylornithine. N-Acetylornithine + 2-Oxoglutarate <=> N-Acetyl-L-glutamate 5-semialdehyde + L-Glutamate (R02283, EC 2.6.1.11). Catalysed by acetylornithine/N-succinyldiaminopimelate aminotransferase: aruC.
5) N-Acetylornithine => L-Ornithine. N-Acetylornithine + H2O <=> Acetate + L-Ornithine (R00669, EC 3.5.1.16). Catalysed by acetylornithine deacetylase: argE (MSR1_10710). Alternatively: N-Acetylornithine + L-Glutamate <=> L-Ornithine + N-Acetyl-L-glutamate (R02282, EC 2.3.1.35). Catalysed by glutamate N-acetyltransferase / amino-acid N-acetyltransferase: argJ.

Reaction sequence 8:
1) Glycerone phosphate <=> D-Glyceraldehyde 3-phosphate. D-Glyceraldehyde 3-phosphate <=> Glycerone phosphate (R01015, EC 5.3.1.1). Catalysed by triosephosphate isomerase (TIM): tpiA (MSR1_13010).
2) D-Glyceraldehyde 3-phosphate <=> 3-Phospho-D-glyceroyl phosphate. D-Glyceraldehyde 3-phosphate + Orthophosphate + NAD+ <=> 3-Phospho-D-glyceroyl phosphate + NADH + H+ (R01061, EC 1.2.1.12). Catalysed by glyceraldehyde 3-phosphate dehydrogenase (phosphorylating): gapA (MSR1_32380).
3) 3-Phospho-D-glyceroyl phosphate <=> 3-Phospho-D-glycerate. ATP + 3-Phospho-D-glycerate <=> ADP + 3-Phospho-D-glyceroyl phosphate (R01512, EC 2.7.2.3). Catalysed by phosphoglycerate kinase: pgk (MSR1_32390).
4) 3-Phospho-D-glycerate <=> 2-Phospho-D-glycerate. 2-Phospho-D-glycerate <=> 3-Phospho-D-glycerate (R01518, EC 5.4.2.12). Catalysed by 2,3-bisphosphoglycerate-independent phosphoglycerate mutase: gpmI (MSR1_34920).
5) 2-Phospho-D-glycerate <=> Phosphoenolpyruvate. 2-Phospho-D-glycerate <=> Phosphoenolpyruvate + H2O (R00658, EC 4.2.1.11). Catalysed by enolase 1/2/3: eno (MSR1_12970).
6) Phosphoenolpyruvate => Pyruvate. ATP + Pyruvate <=> ADP + Phosphoenolpyruvate (R00200, EC 2.7.1.40). Catalysed by pyruvate kinase: ttuE (MSR1_01980).

Reaction sequence 9:
1) D-Fructose 6-phosphate + D-Glyceraldehyde 3-phosphate <=> D-Erythrose 4-phosphate + D-Xylulose 5-phosphate (R01067, EC 2.2.1.1). Catalysed by transketolase: tktA (MSR1_38720).
2) D-Erythrose 4-phosphate + D-Fructose 6-phosphate <=> Sedoheptulose 7-phosphate + D-Glyceraldehyde 3-phosphate. Sedoheptulose 7-phosphate + D-Glyceraldehyde 3-phosphate <=> D-Erythrose 4-phosphate + D-Fructose 6-phosphate (R08575, EC 2.2.1.2). Catalysed by transaldolase: tal (MSR1_01730).
3) Sedoheptulose 7-phosphate + D-Glyceraldehyde 3-phosphate <=> D-Ribose 5-phosphate + D-Xylulose 5-phosphate (R01641, EC 2.2.1.1). Catalysed by transketolase: tktA.
4) D-Xylulose 5-phosphate <=> D-Ribulose 5-phosphate. D-Ribulose 5-phosphate <=> D-Xylulose 5-phosphate (R01529, EC 5.1.3.1). Catalysed by ribulose-phosphate 3-epimerase: rpe (MSR1_38700).
5) D-Ribulose 5-phosphate <=> D-Ribose 5-phosphate. D-Ribose 5-phosphate <=> D-Ribulose 5-phosphate (R01056, EC 5.3.1.6). Catalysed by ribose 5-phosphate isomerase B: ywlF (MSR1_10850).

Reaction sequence 10:
1) 3-Phospho-D-glycerate <=> 3-Phosphonooxypyruvate. 3-Phospho-D-glycerate + NAD+ <=> 3-Phosphonooxypyruvate + NADH + H+ (R01513, EC 1.1.1.95). Catalysed by D-3-phosphoglycerate dehydrogenase / 2-oxoglutarate reductase: serA (MSR1_06200).
2) 3-Phosphonooxypyruvate <=> O-Phospho-L-serine. O-Phospho-L-serine + 2-Oxoglutarate <=> 3-Phosphonooxypyruvate + L-Glutamate (R04173, EC 2.6.1.52). Catalysed by phosphoserine aminotransferase: serC (MSR1_06190).
3) O-Phospho-L-serine => L-Serine. O-Phospho-L-serine + H2O <=> L-Serine + Orthophosphate (R00582, EC 3.1.3.3). Catalysed by phosphoserine phosphatase: serB (MSR1_17690).

Reaction sequence 11:
1) Oxaloacetate + Acetyl-CoA => Citrate. Citrate + CoA <=> Acetyl-CoA + H2O + Oxaloacetate (R00351, EC 2.3.3.1). Catalysed by citrate synthase: gltA (MSR1_09220).
2) Citrate => Isocitrate. Citrate <=> cis-Aconitate + H2O (R01325, EC 4.2.1.3). Catalysed by aconitate hydratase 2 / 2-methylisocitrate dehydratase: acnB (MSR1_29060). Then: Isocitrate <=> cis-Aconitate + H2O (R01900, EC 4.2.1.3). Catalysed by aconitate hydratase 2 / 2-methylisocitrate dehydratase: acnB. Alternatively: Citrate <=> Isocitrate (R01324, EC 4.2.1.3). Catalysed by aconitate hydratase 2 / 2-methylisocitrate dehydratase: acnB.
3) Isocitrate => 2-Oxoglutarate. Isocitrate + NADP+ <=> Oxalosuccinate + NADPH + H+ (R01899, EC 1.1.1.42). Catalysed by isocitrate dehydrogenase: icd (MSR1_23020). Then: Oxalosuccinate <=> 2-Oxoglutarate + CO2 (R00268, EC 1.1.1.42). Catalysed by isocitrate dehydrogenase: icd. Alternatively: Isocitrate + NADP+ <=> 2-Oxoglutarate + CO2 + NADPH + H+ (R00267, EC 1.1.1.42). Catalysed by isocitrate dehydrogenase: icd.

Reaction sequence 12:
1) L-Glutamate => L-Glutamyl 5-phosphate. ATP + L-Glutamate <=> ADP + L-Glutamyl 5-phosphate (R00239, EC 2.7.2.11). Catalysed by glutamate 5-kinase: proB (MSR1_05510).
2) L-Glutamyl 5-phosphate => L-Glutamate 5-semialdehyde. L-Glutamate 5-semialdehyde + Orthophosphate + NADP+ <=> L-Glutamyl 5-phosphate + NADPH + H+ (R03313, EC 1.2.1.41). Catalysed by glutamate-5-semialdehyde dehydrogenase: proA (MSR1_05520).
3) L-Glutamate 5-semialdehyde => (S)-1-Pyrroline-5-carboxylate. L-Glutamate 5-semialdehyde <=> (S)-1-Pyrroline-5-carboxylate + H2O (R03314). Non-enzymatic.
4) (S)-1-Pyrroline-5-carboxylate => L-Proline. L-Proline + NADP+ <=> (S)-1-Pyrroline-5-carboxylate + NADPH + H+ (R01251, EC 1.5.1.2). Catalysed by pyrroline-5-carboxylate reductase: proC_1 (MSR1_35420).

Reaction sequence 13:
1) Carbamoyl phosphate + L-Ornithine => L-Citrulline. Carbamoyl phosphate + L-Ornithine <=> Orthophosphate + L-Citrulline (R01398, EC 2.1.3.3). Catalysed by ornithine carbamoyltransferase: argF (MSR1_33990).
2) L-Citrulline + L-Aspartate => N-(L-Arginino)succinate. ATP + L-Citrulline + L-Aspartate <=> AMP + Diphosphate + N-(L-Arginino)succinate (R01954, EC 6.3.4.5). Catalysed by argininosuccinate synthase: argG (MSR1_32330).
3) N-(L-Arginino)succinate => L-Arginine + Fumarate. N-(L-Arginino)succinate <=> Fumarate + L-Arginine (R01086, EC 4.3.2.1). Catalysed by argininosuccinate lyase: argH1 (MSR1_27910).

Reaction sequence 14:
1) L-Serine => O-Acetyl-L-serine. L-Serine + Acetyl-CoA <=> O-Acetyl-L-serine + CoA (R00586, EC 2.3.1.30). Catalysed by serine O-acetyltransferase: cysE (MSR1_08520), MSR1_23820.
2) O-Acetyl-L-serine + Hydrogen sulfide => L-Cysteine. O-Acetyl-L-serine + Hydrogen sulfide <=> L-Cysteine + Acetate (R00897, EC 2.5.1.47). Catalysed by cysteine synthase: cysK (MSR1_06030), cysK1 (MSR1_34690).

Reaction sequence 15 (genes listed for only part of it):
1) Pyruvate => (R)-2-Methylmalate. Reaction R07399. No gene is listed for this step.
2) (R)-2-Methylmalate => 2-Methylmaleate. (R)-2-Methylmalate <=> 2-Methylmaleate + H2O (R03896, EC 4.2.1.35). Catalysed by 3-isopropylmalate/(R)-2-methylmalate dehydratase large subunit: leuC (MSR1_32640); 3-isopropylmalate/(R)-2-methylmalate dehydratase small subunit: leuD (MSR1_32660).
3) 2-Methylmaleate => D-erythro-3-Methylmalate. 2-Methylmaleate + H2O <=> D-erythro-3-Methylmalate (R03898, EC 4.2.1.35). Catalysed by 3-isopropylmalate/(R)-2-methylmalate dehydratase large subunit: leuC; 3-isopropylmalate/(R)-2-methylmalate dehydratase small subunit: leuD.
4) D-erythro-3-Methylmalate => 2-Oxobutanoate. 2-Oxobutanoate + CO2 + NADH + H+ <=> D-erythro-3-Methylmalate + NAD+ (R00994, EC 1.1.1.85). Catalysed by 3-isopropylmalate dehydrogenase: leuB (MSR1_32670).

Reaction sequence 16 (genes listed for only part of it):
1) Chorismate <=> Prephenate (R01715, EC 5.4.99.5). Catalysed by chorismate mutase / prephenate dehydratase: MSR1_38930.
2) Prephenate => L-Arogenate. Reaction R01731. No gene is listed for this step.
3) L-Arogenate => L-Tyrosine. L-Arogenate + NAD+ <=> L-Tyrosine + CO2 + NADH + H+ (R00732, EC 1.3.1.43). Catalysed by cyclohexadieny/prephenate dehydrogenase: proC_2 (MSR1_38910).

Reaction sequence 17 (genes listed for only part of it):
1) D-Ribulose 5-phosphate + Formaldehyde <=> D-arabino-Hex-3-ulose 6-phosphate. Reaction R05338. No gene is listed for this step.
2) D-arabino-Hex-3-ulose 6-phosphate <=> D-Fructose 6-phosphate. Reaction R05339. No gene is listed for this step.
3) D-Fructose 6-phosphate <=> D-Fructose 1,6-bisphosphate. ATP + D-Fructose 6-phosphate <=> ADP + D-Fructose 1,6-bisphosphate (R00756, EC 2.7.1.11). Catalysed by ATP-dependent phosphofructokinase / diphosphate-dependent phosphofructokinase: pfp (MSR1_01340), pfkA1 (MSR1_07750).
4) D-Fructose 1,6-bisphosphate <=> D-Glyceraldehyde 3-phosphate. D-Fructose 1,6-bisphosphate <=> Glycerone phosphate + D-Glyceraldehyde 3-phosphate (R01068, EC 4.1.2.13). Catalysed by fructose-bisphosphate aldolase, class II: fda (MSR1_38710).

Further reactions:
N-Acetyl-L-citrulline => L-Citrulline. N-Acetyl-L-citrulline + H2O <=> Acetate + L-Citrulline (R09107, EC 3.5.1.16). Catalysed by acetylornithine deacetylase: argE.
L-Threonine => 2-Oxobutanoate. L-Threonine <=> 2-Oxobutanoate + Ammonia (R00996, EC 4.3.1.19). Catalysed by threonine dehydratase: tdcB (MSR1_11630).
L-Methionine => S-Adenosyl-L-methionine. Orthophosphate + Diphosphate + S-Adenosyl-L-methionine <=> ATP + L-Methionine + H2O (R00177, EC 2.5.1.6). Catalysed by S-adenosylmethionine synthetase: metK (MSR1_28590).
O-Phospho-L-homoserine => L-Threonine. O-Phospho-L-homoserine + H2O <=> L-Threonine + Orthophosphate (R01466, EC 4.2.3.1). Catalysed by threonine synthase: thrC (MSR1_28260).
Prephenate => Phenylpyruvate. Prephenate <=> Phenylpyruvate + H2O + CO2 (R01373, EC 4.2.1.51). Catalysed by prephenate dehydratase: pheA (MSR1_25400); chorismate mutase / prephenate dehydratase: MSR1_38930.
Phenylpyruvate => L-Phenylalanine. L-Phenylalanine + 2-Oxoglutarate <=> Phenylpyruvate + L-Glutamate (R00694, EC 2.6.1.1, 2.6.1.9). Catalysed by aspartate aminotransferase: MSR1_24840; histidinol-phosphate aminotransferase: hisC, hisC2.
Prephenate => 3-(4-Hydroxyphenyl)pyruvate. Prephenate + NAD+ <=> 3-(4-Hydroxyphenyl)pyruvate + CO2 + NADH + H+ (R01728, EC 1.3.1.12). Catalysed by cyclohexadieny/prephenate dehydrogenase: proC_2.
3-(4-Hydroxyphenyl)pyruvate => L-Tyrosine. L-Tyrosine + 2-Oxoglutarate <=> 3-(4-Hydroxyphenyl)pyruvate + L-Glutamate (R00734, EC 2.6.1.1, 2.6.1.9). Catalysed by aspartate aminotransferase: MSR1_24840; histidinol-phosphate aminotransferase: hisC, hisC2.
L-Arogenate => L-Phenylalanine. L-Arogenate <=> L-Phenylalanine + H2O + CO2 (R00691, EC 4.2.1.51). Catalysed by prephenate dehydratase: pheA; chorismate mutase / prephenate dehydratase: MSR1_38930.
D-Ribose 5-phosphate => 5-Phospho-alpha-D-ribose 1-diphosphate. ATP + D-Ribose 5-phosphate <=> AMP + 5-Phospho-alpha-D-ribose 1-diphosphate (R01049, EC 2.7.6.1). Catalysed by ribose-phosphate pyrophosphokinase: prs (MSR1_35340).
3-Methyl-2-oxobutanoic acid => alpha-Isopropylmalate. alpha-Isopropylmalate + CoA <=> Acetyl-CoA + 3-Methyl-2-oxobutanoic acid + H2O (R01213, EC 2.3.3.13). Catalysed by 2-isopropylmalate synthase: leuA_1 (MSR1_16250), leuA_2 (MSR1_17760), leuA_4 (MSR1_37910).
alpha-Isopropylmalate => (2R,3S)-3-Isopropylmalate. (2R,3S)-3-Isopropylmalate <=> alpha-Isopropylmalate (R10170, EC 4.2.1.33). Catalysed by 3-isopropylmalate/(R)-2-methylmalate dehydratase large subunit: leuC; 3-isopropylmalate/(R)-2-methylmalate dehydratase small subunit: leuD.
(2R,3S)-3-Isopropylmalate => 4-Methyl-2-oxopentanoate. (2R,3S)-3-Isopropylmalate + NAD+ <=> 4-Methyl-2-oxopentanoate + CO2 + NADH + H+ (R10052, EC 1.1.1.85). Catalysed by 3-isopropylmalate dehydrogenase: leuB.
L-Aspartate <=> Oxaloacetate. L-Aspartate + 2-Oxoglutarate <=> Oxaloacetate + L-Glutamate (R00355, EC 2.6.1.1). Catalysed by aspartate aminotransferase: MSR1_24840.
L-Aspartate => L-Asparagine. ATP + L-Aspartate + L-Glutamine + H2O <=> AMP + Diphosphate + L-Asparagine + L-Glutamate (R00578, EC 6.3.5.4). Catalysed by asparagine synthase (glutamine-hydrolysing): asnB_1 (MSR1_06710), asnO_1 (MSR1_06750), asnB_2 (MSR1_15740), asnB_3 (MSR1_17100), asnO_2 (MSR1_30900), asnB_4 (MSR1_31070), asnB_5 (MSR1_31440), asnB_6 (MSR1_31690), asnB_7 (MSR1_31950), asnB_8 (MSR1_34400).
L-Glutamate => L-Glutamine. ATP + L-Glutamate + Ammonia <=> ADP + Orthophosphate + L-Glutamine (R00253, EC 6.3.1.2). Catalysed by glutamine synthetase: glnA (MSR1_01570).
L-Glutamine => L-Glutamate. 2 L-Glutamate + NADP+ <=> L-Glutamine + 2-Oxoglutarate + NADPH + H+ (R00114, EC 1.4.1.13). Catalysed by glutamate synthase (NADPH) large chain: gltB_3 (MSR1_27120); glutamate synthase (NADPH) small chain: gltB_2 (MSR1_02280), gltD_3 (MSR1_27100).
Glycine <=> L-Serine. 5,10-Methylenetetrahydrofolate + Glycine + H2O <=> Tetrahydrofolate + L-Serine (R00945, EC 2.1.2.1). Catalysed by glycine hydroxymethyltransferase: glyA1 (MSR1_10860).
L-Serine => Pyruvate. L-Serine <=> Pyruvate + Ammonia (R00220, EC 4.3.1.19). Catalysed by threonine dehydratase: tdcB.
(S)-1-Pyrroline-5-carboxylate => L-Proline. L-Proline + NAD+ <=> (S)-1-Pyrroline-5-carboxylate + NADH + H+ (R01248, EC 1.5.1.2). Catalysed by pyrroline-5-carboxylate reductase: proC_1.
O-Phospho-L-serine => L-Cysteine. O-Phospho-L-serine + Hydrogen sulfide <=> L-Cysteine + Orthophosphate (R07274, EC 2.5.1.47). Catalysed by cysteine synthase: cysK, cysK1.
L-Histidinol => L-Histidine. L-Histidinol + 2 NAD+ + H2O <=> L-Histidine + 2 NADH + 2 H+ (R01158, EC 1.1.1.23). Catalysed by histidinol dehydrogenase: hisD.
L-Leucine <=> 4-Methyl-2-oxopentanoate. L-Leucine + 2-Oxoglutarate <=> 4-Methyl-2-oxopentanoate + L-Glutamate (R01090, EC 2.6.1.42). Catalysed by branched-chain amino acid aminotransferase: dat_2, ilvE.

Name of this pathway: Biosynthesis of amino acids - Magnetospirillum gryphiswaldense MSR-1
KEGG pathway mgry01230
Class: Pathway map

Modules complete in this genome:
Valine/isoleucine biosynthesis, pyruvate => valine / 2-oxobutanoate => isoleucine (M00019)
Serine biosynthesis, glycerate-3P => serine (M00020)
Cysteine biosynthesis, serine => cysteine (M00021)
Shikimate pathway, phosphoenolpyruvate + erythrose-4P => chorismate (M00022)
Tryptophan biosynthesis, chorismate => tryptophan (M00023)
Histidine biosynthesis, PRPP => histidine (M00026)
Ornithine biosynthesis, glutamate => ornithine (M00028)
Citrate cycle, first carbon oxidation, oxaloacetate => 2-oxoglutarate (M00010)
Glycolysis, core module involving three-carbon compounds (M00002)
PRPP biosynthesis, ribose-5P => PRPP (M00005)
Pentose phosphate pathway, non-oxidative phase, fructose-6P => ribose-5P (M00007)
Proline biosynthesis, glutamate => proline (M00015)
Lysine biosynthesis, succinyl-DAP pathway, aspartate => lysine (M00016)
Methionine biosynthesis, aspartate => homoserine => methionine (M00017)
Threonine biosynthesis, aspartate => homoserine => threonine (M00018)
Isoleucine biosynthesis, threonine => 2-oxobutanoate => isoleucine (M00570)
Leucine biosynthesis, 2-oxoisovalerate => 2-oxoisocaproate (M00432)
Arginine biosynthesis, ornithine => arginine (M00844)
